De Novo Triacylglycerol Biosynthesis TG(10:0/14:0/21:0) (SMP0158666)

Organism: Bos taurus
Category: Metabolite Pathway / Metabolic
Propagated by homology from SMP0026848

Description
A triglyceride (TG, triacylglycerol, TAG, or triacylglyceride) is an ester derived from glycerol and three fatty acids. Triglycerides are the main constituents of body fat in humans and other animals, as well as vegetable fat. They are also present in the blood to enable the bidirectional transference of adipose fat and blood glucose from the liver, and are a major component of human skin oils. (Wikipedia) De novo biosynthesis of triglycerides is also known as the phosphatidic acid pathway, and it is mainly associated with the liver and adipose tissue. All membrane-localized enzymes are coloured dark green in the image. First, dihydroxyacetone phosphate (or glycerone phosphate) from glycolysis is used by the cytosolic enzyme glycerol-3-phosphate dehydrogenase [NAD(+)] to synthesize sn-glycerol 3-phosphate. Second, the mitochondrial outer membrane enzyme glycerol-3-phosphate acyltransferase esterifies an acyl-group to the sn-1 position of sn-glycerol 3-phosphate to form 1-acyl-sn-glycerol 3-phosphate (lysophosphatidic acid or LPA). The next three steps are localized to the endoplasmic reticulum membrane. The enzyme 1-acyl-sn-glycerol-3-phosphate acyltransferase converts LPA into phosphatidic acid (1,2-diacyl-sn-glycerol 3-phosphate) by esterifying an acyl-group to the sn-2 position of the glycerol backbone. Next, magnesium-dependent phosphatidate phosphatase catalyzes the conversion of phosphatidic acid into diacylglycerol. Last, the enzyme diacylglycerol O-acyltransferase synthesizes triacylglycerol from diacylglycerol and a fatty acyl-CoA.

Proteins
Glycerol-3-phosphate dehydrogenase [NAD(+)], cytoplasmic (GPD1, Q5EA88)

Metabolites
Coenzyme A; Decanoyl-CoA; DG(10:0/14:0/0:0); Dihydroxyacetone phosphate; Glycerol 3-phosphate; Heneicosanoyl-CoA; Hydrogen Ion; LysoPA(10:0/0:0); NAD; NADH; PA(10:0/14:0); Phosphate; Tetradecanoyl-CoA ; TG(10:0/14:0/21:0); Water

Reactions among these elements
1. Dihydroxyacetone phosphate + NADH => Glycerol 3-phosphate + NAD; catalyst: Glycerol-3-phosphate dehydrogenase [NAD(+)], cytoplasmic (GPD1)
2. Decanoyl-CoA + Glycerol 3-phosphate => Coenzyme A + LysoPA(10:0/0:0); catalyst: Glycerol-3-phosphate acyltransferase (GNPAT), glycerol-3-phosphate acyltransferase
3. LysoPA(10:0/0:0) + Tetradecanoyl-CoA  => Coenzyme A + PA(10:0/14:0); catalyst: 1-Acyl-sn-glycerol-3-phosphate acyltransferase (AGPAT1)
4. PA(10:0/14:0) + Water => DG(10:0/14:0/0:0) + Phosphate; catalyst: Phosphatidate phosphatase
5. DG(10:0/14:0/0:0) + Heneicosanoyl-CoA => TG(10:0/14:0/21:0) + Coenzyme A; catalyst: Diacylglycerol O-acyltransferase

References
PMID 16305752, PMID 16276094, PMID 11860120, PMID 19393038, PMID 11827942, PMID 12077321